One subsystem of Lactobacillus plantarum strain FlyG8.1.2 (Tjmoutinho/Lactobacillus), a genome-scale metabolic model of Lactiplantibacillus plantarum: 4 reactions and 10 genes.
The model file names no subsystems; reactions are grouped by the subsystem or pathway that their identifiers have in BiGG, VMH, KEGG or MetaCyc, so a group may be only a fragment of its pathway.

1. ATP:glycerol 3-phosphotransferase, EC 2.7.1.30
   ATP + Glycerol ⇌ ADP + H+ + Glycerol-3-phosphate  (cytosol)
   Genes: 1590_._605_._peg_._2380 or 1590_._605_._peg_._3147

2. Glycerol:NAD+ oxidoreductase, EC 1.1.1.-, 1.1.1.1, 1.1.1.21
   NAD + Glycerol ⇌ NADH + H+ + D-Glyceraldehyde  (cytosol)
   Genes: 1590_._605_._peg_._1064 or 1590_._605_._peg_._1441 or 1590_._605_._peg_._2698 or 1590_._605_._peg_._587 or 1590_._605_._peg_._98

3. D-Glyceraldehyde:NAD+ oxidoreductase, EC 1.2.1.3
   H2O + NAD + D-Glyceraldehyde → NADH + 2 H+ + Glycerate  (cytosol)
   Genes: 1590_._605_._peg_._2764

4. propane-1,3-diol:NAD+ 1-oxidoreductase, EC 1.1.1.202
   NAD + 1,3-Propanediol ⇌ NADH + H+ + 3-Hydroxypropanal  (cytosol)
   Genes: (1590_._605_._peg_._1828 or 1590_._605_._peg_._1829) or (1590_._605_._peg_._1828 or 1590_._605_._peg_._1829)

Subsystem: Glycerolipid metabolism